# De Novo Triacylglycerol Biosynthesis TG(i-20:0/a-21:0/21:0) (PW149441)

Organism: Mus musculus
Category: Metabolic
Propagated by homology from PW041215

## Summary
A triglyceride (TG, triacylglycerol, TAG, or triacylglyceride) is an ester derived from glycerol and three fatty acids. Triglycerides are the main constituents of body fat in humans and other animals, as well as vegetable fat. They are also present in the blood to enable the bidirectional transference of adipose fat and blood glucose from the liver, and are a major component of human skin oils. (Wikipedia) De novo biosynthesis of triglycerides is also known as the phosphatidic acid pathway, and it is mainly associated with the liver and adipose tissue. All membrane-localized enzymes are coloured dark green in the image. First, dihydroxyacetone phosphate (or glycerone phosphate) from glycolysis is used by the cytosolic enzyme glycerol-3-phosphate dehydrogenase [NAD(+)] to synthesize sn-glycerol 3-phosphate. Second, the mitochondrial outer membrane enzyme glycerol-3-phosphate acyltransferase esterifies an acyl-group to the sn-1 position of sn-glycerol 3-phosphate to form 1-acyl-sn-glycerol 3-phosphate (lysophosphatidic acid or LPA). The next three steps are localized to the endoplasmic reticulum membrane. The enzyme 1-acyl-sn-glycerol-3-phosphate acyltransferase converts LPA into phosphatidic acid (1,2-diacyl-sn-glycerol 3-phosphate) by esterifying an acyl-group to the sn-2 position of the glycerol backbone. Next, magnesium-dependent phosphatidate phosphatase catalyzes the conversion of phosphatidic acid into diacylglycerol. Last, the enzyme diacylglycerol O-acyltransferase synthesizes triacylglycerol from diacylglycerol and a fatty acyl-CoA.

## Reactions among these elements
1. Dihydroxyacetone phosphate + NADH => Glycerol 3-phosphate + NAD; enzyme: Glycerol-3-phosphate dehydrogenase [NAD(+)], cytoplasmic (Gpd1)
2. Isoeicosanoyl-CoA + Glycerol 3-phosphate => Coenzyme A + LysoPA(i-20:0/0:0); enzyme: Glycerol-3-phosphate acyltransferase (Gpam)
3. LysoPA(i-20:0/0:0) + Anteisoheneicosanoyl-CoA => Coenzyme A + PA(i-20:0/a-21:0); enzyme: 1-Acyl-sn-glycerol-3-phosphate acyltransferase
4. PA(i-20:0/a-21:0) + Water => DG(i-20:0/a-21:0/0:0) + Phosphate; enzyme: Phosphatidate phosphatase
5. DG(i-20:0/a-21:0/0:0) + Heneicosanoyl-CoA => TG(i-20:0/a-21:0/21:0) + Coenzyme A; enzyme: Diacylglycerol O-acyltransferase

## Proteins
Glycerol-3-phosphate dehydrogenase [NAD(+)], cytoplasmic (Gpd1, P13707)

## Metabolites
Anteisoheneicosanoyl-CoA; Coenzyme A; DG(i-20:0/a-21:0/0:0); Dihydroxyacetone phosphate; Glycerol 3-phosphate; Heneicosanoyl-CoA; Hydrogen Ion; Isoeicosanoyl-CoA; LysoPA(i-20:0/0:0); NAD; NADH; PA(i-20:0/a-21:0); Phosphate; TG(i-20:0/a-21:0/21:0); Water